One subsystem of Escherichia_30 (cgj-tang/MAMBO_MCMC_run), a genome-scale metabolic model of an organism or community that the file does not name: 13 reactions and 11 genes.
The model file names no subsystems; reactions are grouped by the subsystem or pathway that their identifiers have in BiGG, VMH, KEGG or MetaCyc, so a group may be only a fragment of its pathway.

reaction | equation | compartment | EC | gene rule | PMID
Maltose-6'-phosphate 6-phosphoglucohydrolase | H2O + maltose-6-phosphate -> D-Glucose + D-glucose-6-phosphate | cytosol_0 | 3.2.1.122 | kb|g.2944.peg.1467 | -
Amylomaltase (maltotriose) | Maltose + Amylotriose <-> D-Glucose + Maltotetraose | cytosol_0 | 2.4.1.25, 2.4.1.8, 3.2.1.20 | kb|g.2944.peg.1663 | -
alpha,alpha-Trehalose glucohydrolase | H2O + TRHL <-> 2 D-Glucose | cytosol_0 | 3.2.1.28 | (kb|g.2944.peg.734) or (kb|g.2944.peg.4143) | -
alpha,alpha-Trehalose-6-phosphate phosphoglucohydrolase | H2O + Trehalose 6-phosphate <-> D-Glucose + D-glucose-6-phosphate | cytosol_0 | 3.2.1.122, 3.2.1.93 | kb|g.2944.peg.319 | -
Amylomaltase (maltotetraose) | Maltose + Maltotetraose <-> D-Glucose + Maltopentaose | cytosol_0 | 2.4.1.25, 2.4.1.8, 3.2.1.20 | kb|g.2944.peg.1663 | -
Amylomaltase (maltopentaose) | Maltose + Maltopentaose <-> D-Glucose + Maltohexaose | cytosol_0 | 2.4.1.25, 2.4.1.8, 3.2.1.20 | kb|g.2944.peg.1663 | -
alpha,alpha-Trehalose:orthophosphate beta-D-glucosyltransferase | Phosphate + H+ + TRHL <-> D-Glucose + beta-D-Glucose 1-phosphate | cytosol_0 | 2.4.1.64 | (kb|g.2944.peg.1815) and (kb|g.2944.peg.1815) | -
Maltose:orthophosphate 1-beta-D-glucosyltransferase | Phosphate + H+ + Maltose <-> D-Glucose + beta-D-Glucose 1-phosphate | cytosol_0 | 2.4.1.8 | (kb|g.2944.peg.1815) and (kb|g.2944.peg.1815) | -
beta-D-Glucose 1-phosphate 1,6-phosphomutase | beta-D-Glucose 1-phosphate <-> beta-D-Glucose 6-phosphate | cytosol_0 | 5.4.2.6 | kb|g.2944.peg.1868 | -
beta-D-Glucoside glucohydrolase | H2O + CELB -> 2 beta-D-Glucose | cytosol_0 | 3.2.1.21 | kb|g.2944.peg.531 | -
ATP:alpha-D-glucose-1-phosphate adenyltransferase | ATP + Glucose-1-phosphate <-> PPi + ADPglucose | cytosol_0 | 2.7.7.27 | (kb|g.2944.peg.1476) and unknown gene | -
Trehalose-6-phosphate phosphohydrolase | H2O + Trehalose 6-phosphate -> Phosphate + H+ + TRHL | cytosol_0 | 3.1.3.12 | kb|g.2944.peg.1738 | -
alpha-D-Glucoside glucohydrolase | H2O + Maltose -> 2 D-Glucose | cytosol_0 | 3.2.1.20 | kb|g.2944.peg.935 | -

Subsystem: Starch and sucrose metabolism